One subsystem of SRR9205633.asm1 (Gibbons-Lab/2021_microbiome_course_data), a genome-scale metabolic model of an organism or community that the file does not name: 8 reactions and 7 genes.
The model file names no subsystems; reactions are grouped by the subsystem or pathway that their identifiers have in BiGG, VMH, KEGG or MetaCyc, so a group may be only a fragment of its pathway.

reaction | equation | compartment | EC | gene rule | PMID
Acetolactate synthase | H+ + Pyruvate + Thiamine diphosphate → CO2 + Hydroxy ethyl Thiamin diphosphate | cytosol | 2.2.1.6 | k141_30_69 | -
FADH2 dehydrogenase (menaquinone 7 as acceptor) | FADH2 + Menaquinone 7 → FAD + Menaquinol 7 | cytosol | - | k141_30_48 | -
Isocitrate:NADP+ oxidoreductase (decarboxylating) | Isocitrate + NADP+ ⇌ H+ + NADPH + Oxalosuccinate | cytosol | - | k141_54_287 | -
Oxalosuccinate carboxy-lyase (2-oxoglutarate-forming) | H+ + Oxalosuccinate → 2-Oxoglutarate + CO2 | cytosol | - | k141_54_287 | -
Phosphofructokinase (s7p) | ATP + Sedoheptulose 7-phosphate → ADP + Sedoheptulose 1,7-bisphosphate + H+ | cytosol | - | k141_54_282 | -
Pyruvate:menaquinone oxidoreductase | H2O + Menaquinone 7 + Pyruvate → Acetate + CO2 + Menaquinol 7 | cytosol | - | k141_19_42 | -
Acetyl-CoA synthetase | Acetate + ATP + CoA → Acetyl-CoA + AMP + Diphosphate | cytosol | - | k141_43_77 | -
Succinate dehydrogenase dehydrogenase (menaquinone 8 as acceptor) | FAD + 2 H+ + Menaquinone 7 + Succinate → FADH2 + Fumarate + Menaquinol 7 | cytosol | - | k141_23_72 | -

Subsystem: Energy Production and Conversion